AGORA2 Salmonella enterica subsp enterica serovar Newport str CVM 35188: Vitamin B6 metabolism
Organism: Salmonella enterica subsp enterica serovar Newport str CVM 35188
14 reactions and 19 genes.

reaction | equation | compartment | EC | gene rule | PMID
Erythrose 4-phosphate dehydrogenase | D-Erythrose 4-phosphate + H2O + NAD+ <=> 4-Phospho-D-erythronate + 2 H+ + NADH | cytosol | 1.2.1.72 | SEEN188_RS35430 or (SEEN188_RS26160 or WP_000218338.1) | -
Erythronate 4-phosphate (4per) dehydrogenase | 4-Phospho-D-erythronate + NAD+ <=> H+ + NADH + 2-Oxo-3-hydroxy-4-phosphobutanoate | cytosol | 1.1.1.290 | 789646.3.3839_3.peg | -
O-Phospho-4-hydroxy-L-threonine:2-oxoglutarate aminotransferase | L-glutamate + 2-Oxo-3-hydroxy-4-phosphobutanoate <=> 2-Oxoglutarate + O-Phospho-4-hydroxy-L-threonine | cytosol | 2.6.1.52 | 789646.3.1301.peg | -
4-Hydroxy-L-threonine synthase | H2O + O-Phospho-4-hydroxy-L-threonine => 4-Hydroxy-L-threonine + phosphate | cytosol | 4.2.3.1 | SEEN188_RS28070 or WP_000781105.1 | -
NAD-dependent threonine 4-phosphate dehydrogenase | NAD+ + O-Phospho-4-hydroxy-L-threonine <=> 2-Amino-3-oxo-4-phosphonooxybutyrate + H+ + NADH | cytosol | 1.1.1.262 | 789646.3.1366_6.peg | -
4-hydroxythreonine-4-phosphate dehydrogenase | 2-Amino-3-oxo-4-phosphonooxybutyrate + H+ => 3-Amino-2-oxopropyl phosphate + CO2 | cytosol | 1.1.1.262 | SEEN188_RS32875 or SEEN188_RS30255 | -
pyridoxine 5-phosphate synthase | 3-Amino-2-oxopropyl phosphate + 1-deoxy-D-xylulose 5-phosphate => 2 H2O + H+ + Pyridoxine 5-phosphate + phosphate | cytosol | 2.6.99.2 | 789646.3.1509.peg | -
Pyridoxine 5-Phosphate Oxidase | O2 + Pyridoxine 5-phosphate => Hydrogen peroxide + Pyridoxal 5-phosphate | cytosol | 1.4.3.5 | 789646.3.2622.peg | -
pyridoxine 5-phosphate oxidase (anaerboic | NAD+ + Pyridoxine 5-phosphate => H+ + NADH + Pyridoxal 5-phosphate | cytosol | 1.4.3.5 | - | -
4-(phosphonooxy)threonine:NAD oxidoreductase | NAD+ + O-Phospho-4-hydroxy-L-threonine <=> 3-Amino-2-oxopropyl phosphate + CO2 + NADH | cytosol | - | SEEN188_RS30255 or SEEN188_RS32875 | -
Pyridoxamine Kinase | ATP + Pyridoxamine => ADP + H+ + Pyridoxamine 5-phosphate | cytosol | 2.7.1.35 | (SEEN188_RS41615 or SEEN188_RS36200) or (WP_000241685.1 or SEEN188_RS28065) | -
Pyridoxamine 5-Phosphate Oxidase | H2O + O2 + Pyridoxamine 5-phosphate => Hydrogen peroxide + Ammonium + Pyridoxal 5-phosphate | cytosol | 1.4.3.5 | SEEN188_RS36190 | -
Pyridoxal Kinase | ATP + Pyridoxal => ADP + H+ + Pyridoxal 5-phosphate | cytosol | 2.7.1.35 | 789646.3.2624_11.peg or 789646.3.3775_11.peg | -
Pyridoxine Kinase | ATP + Pyridoxine => ADP + H+ + Pyridoxine 5-phosphate | cytosol | 2.7.1.35 | (SEEN188_RS36200 or SEEN188_RS41615) or (SEEN188_RS28065 or WP_000241685.1) | -

Genes: SEEN188_RS28070, WP_000781105.1, SEEN188_RS32875, SEEN188_RS30255, SEEN188_RS35430, SEEN188_RS26160, WP_000218338.1, 789646.3.1301.peg, 789646.3.2622.peg, 789646.3.1509.peg, 789646.3.3839_3.peg, 789646.3.1366_6.peg, SEEN188_RS36190, SEEN188_RS41615, SEEN188_RS36200, WP_000241685.1, SEEN188_RS28065, 789646.3.2624_11.peg, 789646.3.3775_11.peg